Cardiolipin Biosynthesis CL(18:1(9Z)/18:1(11Z)/22:6(4Z,7Z,10Z,13Z,16Z,19Z)/18:0) (SMP0029033, PW029910)

Organism: Homo sapiens
Category: Metabolic

Steps
1. NADH + Dihydroxyacetone phosphate + Hydrogen Ion => NAD + Glycerol 3-phosphate; catalyst: Glycerol-3-phosphate dehydrogenase [NAD(+)], cytoplasmic (GPD1)
2. Oleoyl-CoA + Glycerol 3-phosphate => Coenzyme A + LPA(18:1(9Z)/0:0); catalyst: Glycerol-3-phosphate acyltransferase 1, mitochondrial (GPAM)
3. LPA(18:1(9Z)/0:0) + cis-Vaccenoyl-CoA => Coenzyme A + PA(18:1(9Z)/18:1(11Z)); catalyst: 1-acyl-sn-glycerol-3-phosphate acyltransferase epsilon (AGPAT5)
4. Cytidine triphosphate + PA(18:1(9Z)/18:1(11Z)) => CDP-DG(18:1(9Z)/18:1(11Z)) + Pyrophosphate; catalyst: Phosphatidate cytidylyltransferase 2 (CDS2); EC 2.7.7.41
5. CDP-DG(18:1(9Z)/18:1(11Z)) + Glycerol 3-phosphate => Cytidine monophosphate + PGP(18:1(9Z)/18:1(11Z)); catalyst: CDP-diacylglycerol--glycerol-3-phosphate 3-phosphatidyltransferase, mitochondrial (PGS1); EC 2.7.8.5
6. Water + PGP(18:1(9Z)/18:1(11Z)) => PG(18:1(9Z)/18:1(11Z)) + Phosphate; catalyst: Phosphatidylglycerophosphatase and protein-tyrosine phosphatase 1 (PTPMT1)
7. PG(18:1(9Z)/18:1(11Z)) + CDP-DG(22:6(4Z,7Z,10Z,13Z,16Z,19Z)/18:0) => Cytidine monophosphate + CL(18:1(9Z)/18:1(11Z)/22:6(4Z,7Z,10Z,13Z,16Z,19Z)/18:0); catalyst: Cardiolipin synthase (CRLS1)

Linked pathways
Glycolysis via Dihydroxyacetone phosphate

Proteins
Phosphatidate cytidylyltransferase 2 (CDS2, O95674); Cardiolipin synthase (CRLS1, Q9UJA2); CDP-diacylglycerol--glycerol-3-phosphate 3-phosphatidyltransferase, mitochondrial (PGS1, Q32NB8); Glycerol-3-phosphate acyltransferase 1, mitochondrial (GPAM, Q9HCL2); Glycerol-3-phosphate dehydrogenase [NAD(+)], cytoplasmic (GPD1, P21695); Phosphatidylglycerophosphatase and protein-tyrosine phosphatase 1 (PTPMT1, Q8WUK0); 1-acyl-sn-glycerol-3-phosphate acyltransferase epsilon (AGPAT5, Q9NUQ2)

Metabolites
CDP-DG(18:1(9Z)/18:1(11Z)); CDP-DG(22:6(4Z,7Z,10Z,13Z,16Z,19Z)/18:0); CL(18:1(9Z)/18:1(11Z)/22:6(4Z,7Z,10Z,13Z,16Z,19Z)/18:0); Coenzyme A; Cytidine monophosphate; Cytidine triphosphate; Dihydroxyacetone phosphate; Glycerol 3-phosphate; Hydrogen Ion; LPA(18:1(9Z)/0:0); NAD; NADH; Oleoyl-CoA; PA(18:1(9Z)/18:1(11Z)); PG(18:1(9Z)/18:1(11Z)); PGP(18:1(9Z)/18:1(11Z)); Phosphate; Pyrophosphate; Water; cis-Vaccenoyl-CoA

Summary
Cardiolipin (CL) is an important component of the inner mitochondrial membrane where it constitutes about 20% of the total lipid composition. It is essential for the optimal function of numerous enzymes that are involved in mitochondrial energy metabolism. (Wikipedia) Cardiolipin biosynthesis occurs mainly in the mitochondria, but there also exists an alternative synthesis route for CDP-diacylglycerol that takes place in the endoplasmic reticulum. This second route may supplement this pathway. All membrane-localized enzymes are coloured dark green in the image. First, dihydroxyacetone phosphate (or glycerone phosphate) from glycolysis is used by the cytosolic enzyme glycerol-3-phosphate dehydrogenase [NAD(+)] to synthesize sn-glycerol 3-phosphate. Second, the mitochondrial outer membrane enzyme glycerol-3-phosphate acyltransferase esterifies an acyl-group to the sn-1 position of sn-glycerol 3-phosphate to form 1-acyl-sn-glycerol 3-phosphate (lysophosphatidic acid or LPA). Third, the enzyme 1-acyl-sn-glycerol-3-phosphate acyltransferase converts LPA into phosphatidic acid (PA or 1,2-diacyl-sn-glycerol 3-phosphate) by esterifying an acyl-group to the sn-2 position of the glycerol backbone. PA is then transferred to the inner mitochondrial membrane to continue cardiolipin synthesis. Fourth, magnesium-dependent phosphatidate cytidylyltransferase catalyzes the conversion of PA into CDP-diacylglycerol. Fifth, CDP-diacylglycerol--glycerol-3-phosphate 3-phosphatidyltransferase synthesizes phosphatidylglycerophosphate (PGP). Sixth, phosphatidylglycerophosphatase and protein-tyrosine phosphatase dephosphorylates PGP to form phosphatidylglycerol (PG). Last, cardiolipin synthase catalyzes the synthesis of cardiolipin by transferring a phosphatidyl group from a second CDP-diacylglycerol to PG. It requires a divalent metal cation cofactor.

References
PMID 16678169, PMID 21173190, PMID 22409430, PMID 18238778, PMID 16460752, PMID 24549054, PMID 7772607, PMID 14702039, PMID 17974005